One subsystem of Model Exported from COBRA Toolbox (emilpaulitz/PCM), a genome-scale metabolic model of an organism or community that the file does not name: 8 reactions and 70 genes (part 46 of 68).

(continued) AtCg00560 and AtCg00570 and AtCg00580 and AtCg00690 and AtCg00700) or (ATTanz_1_CG10300 and ATTanz_1_CG10500 and ATTanz_1_CG11040 and ATTanz_1_CG11150 and ATTanz_1_1G15490 and ATTanz_1_1G42390 and ATTanz_1_1G59910 and ATTanz_1_1G70640 and ATTanz_1_2G14190 and ATTanz_1_2G29960 and ATTanz_1_3G30260 and ATTanz_1_3G46540 and ATTanz_1_4G28350 and AtCg00070 and AtCg00080 and AtCg00220 and AtCg00270 and AtCg00300 and AtCg00550 and AtCg00560 and AtCg00570 and AtCg00580 and AtCg00690 and AtCg00700) or (ATTanz_1_CG10300 and ATTanz_1_CG10500 and ATTanz_1_CG11030 and ATTanz_1_CG11160 and ATTanz_1_1G15490 and ATTanz_1_1G42390 and ATTanz_1_1G59910 and ATTanz_1_1G70640 and ATTanz_1_2G14190 and ATTanz_1_2G29960 and ATTanz_1_3G30260 and ATTanz_1_3G46540 and ATTanz_1_4G28350 and AtCg00070 and AtCg00080 and AtCg00220 and AtCg00270 and AtCg00300 and AtCg00550 and AtCg00560 and AtCg00570 and AtCg00580 and AtCg00690 and AtCg00700) or (ATTanz_1_CG10300 and ATTanz_1_CG10500 and ATTanz_1_CG10940 and ATTanz_1_CG11250 and ATTanz_1_1G15490 and ATTanz_1_1G42390 and ATTanz_1_1G59910 and ATTanz_1_1G70640 and ATTanz_1_2G14190 and ATTanz_1_2G29960 and ATTanz_1_3G30260 and ATTanz_1_3G46540 and ATTanz_1_4G28350 and AtCg00070 and AtCg00080 and AtCg00220 and AtCg00270 and AtCg00300 and AtCg00550 and AtCg00560 and AtCg00570 and AtCg00580 and AtCg00690 and AtCg00700) or (ATTanz_1_CG10300 and ATTanz_1_CG10500 and ATTanz_1_CG10930 and ATTanz_1_CG11260 and ATTanz_1_1G15490 and ATTanz_1_1G42390 and ATTanz_1_1G59910 and ATTanz_1_1G70640 and ATTanz_1_2G14190 and ATTanz_1_2G29960 and ATTanz_1_3G30260 and ATTanz_1_3G46540 and ATTanz_1_4G28350 and AtCg00070 and AtCg00080 and AtCg00220 and AtCg00270 and AtCg00300 and AtCg00550 and AtCg00560 and AtCg00570 and AtCg00580 and AtCg00690 and AtCg00700) or (ATTanz_1_CG10300 and ATTanz_1_CG10500 and ATTanz_1_CG10730 and ATTanz_1_CG11460 and ATTanz_1_1G15490 and ATTanz_1_1G42390 and ATTanz_1_1G59910 and ATTanz_1_1G70640 and ATTanz_1_2G14190 and ATTanz_1_2G29960 and ATTanz_1_3G30260 and ATTanz_1_3G46540 and ATTanz_1_4G28350 and AtCg00070 and AtCg00080 and AtCg00220 and AtCg00270 and AtCg00300 and AtCg00550 and AtCg00560 and AtCg00570 and AtCg00580 and AtCg00690 and AtCg00700) or (ATTanz_1_CG10190 and ATTanz_1_CG10500 and ATTanz_1_CG10730 and ATTanz_1_CG11570 and ATTanz_1_1G15490 and ATTanz_1_1G42390 and ATTanz_1_1G59910 and ATTanz_1_1G70640 and ATTanz_1_2G14190 and ATTanz_1_2G29960 and ATTanz_1_3G30260 and ATTanz_1_3G46540 and ATTanz_1_4G28350 and AtCg00070 and AtCg00080 and AtCg00220 and AtCg00270 and AtCg00300 and AtCg00550 and AtCg00560 and AtCg00570 and AtCg00580 and AtCg00690 and AtCg00700) or (ATTanz_1_CG10110 and ATTanz_1_CG10590 and ATTanz_1_CG11040 and ATTanz_1_CG11250 and ATTanz_1_1G15490 and ATTanz_1_1G42390 and ATTanz_1_1G59910 and ATTanz_1_1G70640 and ATTanz_1_2G14190 and ATTanz_1_2G29960 and ATTanz_1_3G30260 and ATTanz_1_3G46540 and ATTanz_1_4G28350 and AtCg00070 and AtCg00080 and AtCg00220 and AtCg00270 and AtCg00300 and AtCg00550 and AtCg00560 and AtCg00570 and AtCg00580 and AtCg00690 and AtCg00700) or (ATTanz_1_CG10110 and ATTanz_1_CG10590 and ATTanz_1_CG11030 and ATTanz_1_CG11260 and ATTanz_1_1G15490 and ATTanz_1_1G42390 and ATTanz_1_1G59910 and ATTanz_1_1G70640 and ATTanz_1_2G14190 and ATTanz_1_2G29960 and ATTanz_1_3G30260 and ATTanz_1_3G46540 and ATTanz_1_4G28350 and AtCg00070 and AtCg00080 and AtCg00220 and AtCg00270 and AtCg00300 and AtCg00550 and AtCg00560 and AtCg00570 and AtCg00580 and AtCg00690 and AtCg00700) or (ATTanz_1_CG10110 and ATTanz_1_CG10590 and ATTanz_1_CG10940 and ATTanz_1_CG11350 and ATTanz_1_1G15490 and ATTanz_1_1G42390 and ATTanz_1_1G59910 and ATTanz_1_1G70640 and ATTanz_1_2G14190 and ATTanz_1_2G29960 and ATTanz_1_3G30260 and ATTanz_1_3G46540 and ATTanz_1_4G28350 and AtCg00070 and AtCg00080 and AtCg00220 and AtCg00270 and AtCg00300 and AtCg00550 and AtCg00560 and AtCg00570 and AtCg00580 and AtCg00690 and AtCg00700) or (ATTanz_1_CG10110 and ATTanz_1_CG10590 and ATTanz_1_CG10930 and ATTanz_1_CG11360 and ATTanz_1_1G15490 and ATTanz_1_1G42390 and ATTanz_1_1G59910 and ATTanz_1_1G70640 and ATTanz_1_2G14190 and ATTanz_1_2G29960 and ATTanz_1_3G30260 and ATTanz_1_3G46540 and ATTanz_1_4G28350 and AtCg00070 and AtCg00080 and AtCg00220 and AtCg00270 and AtCg00300 and AtCg00550 and AtCg00560 and AtCg00570 and AtCg00580 and AtCg00690 and AtCg00700) or (ATTanz_1_CG10040 and ATTanz_1_CG10540 and ATTanz_1_CG11160 and ATTanz_1_CG11250 and ATTanz_1_1G15490 and ATTanz_1_1G42390 and ATTanz_1_1G59910 and ATTanz_1_1G70640 and ATTanz_1_2G14190 and ATTanz_1_2G29960 and ATTanz_1_3G30260 and ATTanz_1_3G46540 and ATTanz_1_4G28350 and AtCg00070 and AtCg00080 and AtCg00220 and AtCg00270 and AtCg00300 and AtCg00550 and AtCg00560 and AtCg00570 and AtCg00580 and AtCg00690 and AtCg00700) or (ATTanz_1_CG10040 and ATTanz_1_CG10540 and ATTanz_1_CG11150 and ATTanz_1_CG11260 and ATTanz_1_1G15490 and ATTanz_1_1G42390 and ATTanz_1_1G59910 and ATTanz_1_1G70640 and ATTanz_1_2G14190 and ATTanz_1_2G29960 and ATTanz_1_3G30260 and ATTanz_1_3G46540 and ATTanz_1_4G28350 and AtCg00070 and AtCg00080 and AtCg00220 and AtCg00270 and AtCg00300 and AtCg00550 and AtCg00560 and AtCg00570 and AtCg00580 and AtCg00690 and AtCg00700) or (ATTanz_1_CG10360 and ATTanz_1_CG10430 and ATTanz_1_CG11040 and ATTanz_1_CG11150 and ATTanz_1_1G15490 and ATTanz_1_1G42390 and ATTanz_1_1G59910 and ATTanz_1_1G70640 and ATTanz_1_2G14190 and ATTanz_1_2G29960 and ATTanz_1_3G30260 and ATTanz_1_3G46540 and ATTanz_1_4G28350 and AtCg00070 and AtCg00080 and AtCg00220 and AtCg00270 and AtCg00300 and AtCg00550 and AtCg00560 and AtCg00570 and AtCg00580 and AtCg00690 and AtCg00700) or (ATTanz_1_CG10360 and ATTanz_1_CG10430 and ATTanz_1_CG11030 and ATTanz_1_CG11160 and ATTanz_1_1G15490 and ATTanz_1_1G42390 and ATTanz_1_1G59910 and ATTanz_1_1G70640 and ATTanz_1_2G14190 and ATTanz_1_2G29960 and ATTanz_1_3G30260 and ATTanz_1_3G46540 and ATTanz_1_4G28350 and AtCg00070 and AtCg00080 and AtCg00220 and AtCg00270 and AtCg00300 and AtCg00550 and AtCg00560 and AtCg00570 and AtCg00580 and AtCg00690 and AtCg00700) or (ATTanz_1_CG10360 and ATTanz_1_CG10430 and ATTanz_1_CG10940 and ATTanz_1_CG11250 and ATTanz_1_1G15490 and ATTanz_1_1G42390 and ATTanz_1_1G59910 and ATTanz_1_1G70640 and ATTanz_1_2G14190 and ATTanz_1_2G29960 and ATTanz_1_3G30260 and ATTanz_1_3G46540 and ATTanz_1_4G28350 and AtCg00070 and AtCg00080 and AtCg00220 and AtCg00270 and AtCg00300 and AtCg00550 and AtCg00560 and AtCg00570 and AtCg00580 and AtCg00690 and AtCg00700) or (ATTanz_1_CG10360 and ATTanz_1_CG10430 and ATTanz_1_CG10930 and ATTanz_1_CG11260 and ATTanz_1_1G15490 and ATTanz_1_1G42390 and ATTanz_1_1G59910 and ATTanz_1_1G70640 and ATTanz_1_2G14190 and ATTanz_1_2G29960 and ATTanz_1_3G30260 and ATTanz_1_3G46540 and ATTanz_1_4G28350 and AtCg00070 and AtCg00080 and AtCg00220 and AtCg00270 and AtCg00300 and AtCg00550 and AtCg00560 and AtCg00570 and AtCg00580 and AtCg00690 and AtCg00700) or (ATTanz_1_CG10360 and ATTanz_1_CG10430 and ATTanz_1_CG10730 and ATTanz_1_CG11460 and ATTanz_1_1G15490 and ATTanz_1_1G42390 and ATTanz_1_1G59910 and ATTanz_1_1G70640 and ATTanz_1_2G14190 and ATTanz_1_2G29960 and ATTanz_1_3G30260 and ATTanz_1_3G46540 and ATTanz_1_4G28350 and AtCg00070 and AtCg00080 and AtCg00220 and AtCg00270 and AtCg00300 and AtCg00550 and AtCg00560 and AtCg00570 and AtCg00580 and AtCg00690 and AtCg00700) or (ATTanz_1_CG10300 and ATTanz_1_CG10590 and ATTanz_1_CG10940 and ATTanz_1_CG11150 and ATTanz_1_1G15490 and ATTanz_1_1G42390 and ATTanz_1_1G59910 and ATTanz_1_1G70640 and ATTanz_1_2G14190 and ATTanz_1_2G29960 and ATTanz_1_3G30260 and ATTanz_1_3G46540 and ATTanz_1_4G28350 and AtCg00070 and AtCg00080 and AtCg00220 and AtCg00270 and AtCg00300 and AtCg00550 and AtCg00560 and AtCg00570 and AtCg00580 and AtCg00690 and AtCg00700) or (ATTanz_1_CG10300 and ATTanz_1_CG10590 and ATTanz_1_CG10930 and ATTanz_1_CG11160 and ATTanz_1_1G15490 and ATTanz_1_1G42390 and ATTanz_1_1G59910 and ATTanz_1_1G70640 and ATTanz_1_2G14190 and ATTanz_1_2G29960 and ATTanz_1_3G30260 and ATTanz_1_3G46540 and ATTanz_1_4G28350 and AtCg00070 and AtCg00080 and AtCg00220 and AtCg00270 and AtCg00300 and AtCg00550 and AtCg00560 and AtCg00570 and AtCg00580 and AtCg00690 and AtCg00700) or (ATTanz_1_CG10300 and ATTanz_1_CG10590 and ATTanz_1_CG10730 and ATTanz_1_CG11360 and ATTanz_1_1G15490 and ATTanz_1_1G42390 and ATTanz_1_1G59910 and ATTanz_1_1G70640 and ATTanz_1_2G14190 and ATTanz_1_2G29960 and ATTanz_1_3G30260 and ATTanz_1_3G46540 and ATTanz_1_4G28350 and AtCg00070 and AtCg00080 and AtCg00220 and AtCg00270 and AtCg00300 and AtCg00550 and AtCg00560 and AtCg00570 and AtCg00580 and AtCg00690 and AtCg00700) or (ATTanz_1_CG10190 and ATTanz_1_CG10500 and ATTanz_1_CG11040 and ATTanz_1_CG11250 and ATTanz_1_1G15490 and ATTanz_1_1G42390 and ATTanz_1_1G59910 and ATTanz_1_1G70640 and ATTanz_1_2G14190 and ATTanz_1_2G29960 and ATTanz_1_3G30260 and ATTanz_1_3G46540 and ATTanz_1_4G28350 and AtCg00070 and AtCg00080 and AtCg00220 and AtCg00270 and AtCg00300 and AtCg00550 and AtCg00560 and AtCg00570 and AtCg00580 and AtCg00690 and AtCg00700) or (ATTanz_1_CG10190 and ATTanz_1_CG10500 and ATTanz_1_CG11030 and ATTanz_1_CG11260 and ATTanz_1_1G15490 and ATTanz_1_1G42390 and ATTanz_1_1G59910 and ATTanz_1_1G70640 and ATTanz_1_2G14190 and ATTanz_1_2G29960 and ATTanz_1_3G30260 and ATTanz_1_3G46540 and ATTanz_1_4G28350 and AtCg00070 and AtCg00080 and AtCg00220 and AtCg00270 and AtCg00300 and AtCg00550 and AtCg00560 and AtCg00570 and AtCg00580 and AtCg00690 and AtCg00700) or (ATTanz_1_CG10190 and ATTanz_1_CG10500 and ATTanz_1_CG10940 and ATTanz_1_CG11350 and ATTanz_1_1G15490 and ATTanz_1_1G42390 and ATTanz_1_1G59910 and ATTanz_1_1G70640 and ATTanz_1_2G14190 and ATTanz_1_2G29960 and ATTanz_1_3G30260 and ATTanz_1_3G46540 and ATTanz_1_4G28350 and AtCg00070 and AtCg00080 and AtCg00220 and AtCg00270 and AtCg00300 and AtCg00550 and AtCg00560 and AtCg00570 and AtCg00580 and AtCg00690 and AtCg00700) or (ATTanz_1_CG10190 and ATTanz_1_CG10500 and ATTanz_1_CG10930 and ATTanz_1_CG11360 and ATTanz_1_1G15490 and ATTanz_1_1G42390 and ATTanz_1_1G59910 and ATTanz_1_1G70640 and ATTanz_1_2G14190 and ATTanz_1_2G29960 and ATTanz_1_3G30260 and ATTanz_1_3G46540 and ATTanz_1_4G28350 and AtCg00070 and AtCg00080 and AtCg00220 and AtCg00270 and AtCg00300 and AtCg00550 and AtCg00560 and AtCg00570 and AtCg00580 and AtCg00690 and AtCg00700) or (ATTanz_1_CG10040 and ATTanz_1_CG10430 and ATTanz_1_CG11250 and ATTanz_1_CG11260 and ATTanz_1_1G15490 and ATTanz_1_1G42390 and ATTanz_1_1G59910 and ATTanz_1_1G70640 and ATTanz_1_2G14190 and ATTanz_1_2G29960 and ATTanz_1_3G30260 and ATTanz_1_3G46540 and ATTanz_1_4G28350 and AtCg00070 and AtCg00080 and AtCg00220 and AtCg00270 and AtCg00300 and AtCg00550 and AtCg00560 and AtCg00570 and AtCg00580 and AtCg00690 and AtCg00700) or (ATTanz_1_CG10040 and ATTanz_1_CG10430 and ATTanz_1_CG11160 and ATTanz_1_CG11350 and ATTanz_1_1G15490 and ATTanz_1_1G42390 and ATTanz_1_1G59910 and ATTanz_1_1G70640 and ATTanz_1_2G14190 and ATTanz_1_2G29960 and ATTanz_1_3G30260 and ATTanz_1_3G46540 and ATTanz_1_4G28350 and AtCg00070 and AtCg00080 and AtCg00220 and AtCg00270 and AtCg00300 and AtCg00550 and AtCg00560 and AtCg00570 and AtCg00580 and AtCg00690 and AtCg00700) or (ATTanz_1_CG10040 and ATTanz_1_CG10430 and ATTanz_1_CG11150 and ATTanz_1_CG11360 and ATTanz_1_1G15490 and ATTanz_1_1G42390 and ATTanz_1_1G59910 and ATTanz_1_1G70640 and ATTanz_1_2G14190 and ATTanz_1_2G29960 and ATTanz_1_3G30260 and ATTanz_1_3G46540 and ATTanz_1_4G28350 and AtCg00070 and AtCg00080 and AtCg00220 and AtCg00270 and AtCg00300 and AtCg00550 and AtCg00560 and AtCg00570 and AtCg00580 and AtCg00690 and AtCg00700) or (ATTanz_1_CG10360 and ATTanz_1_CG10540 and ATTanz_1_CG11030 and ATTanz_1_CG11040 and ATTanz_1_1G15490 and ATTanz_1_1G42390 and ATTanz_1_1G59910 and ATTanz_1_1G70640 and ATTanz_1_2G14190 and ATTanz_1_2G29960 and ATTanz_1_3G30260 and ATTanz_1_3G46540 and ATTanz_1_4G28350 and AtCg00070 and AtCg00080 and AtCg00220 and AtCg00270 and AtCg00300 and AtCg00550 and AtCg00560 and AtCg00570 and AtCg00580 and AtCg00690 and AtCg00700) or (ATTanz_1_CG10190 and ATTanz_1_CG10590 and ATTanz_1_CG11040 and ATTanz_1_CG11150 and ATTanz_1_1G15490 and ATTanz_1_1G42390 and ATTanz_1_1G59910 and ATTanz_1_1G70640 and ATTanz_1_2G14190 and ATTanz_1_2G29960 and ATTanz_1_3G30260 and ATTanz_1_3G46540 and ATTanz_1_4G28350 and AtCg00070 and AtCg00080 and AtCg00220 and AtCg00270 and AtCg00300 and AtCg00550 and AtCg00560 and AtCg00570 and AtCg00580 and AtCg00690 and AtCg00700) or (ATTanz_1_CG10190 and ATTanz_1_CG10590 and ATTanz_1_CG11030 and ATTanz_1_CG11160 and ATTanz_1_1G15490 and ATTanz_1_1G42390 and ATTanz_1_1G59910 and ATTanz_1_1G70640 and ATTanz_1_2G14190 and ATTanz_1_2G29960 and ATTanz_1_3G30260 and ATTanz_1_3G46540 and ATTanz_1_4G28350 and AtCg00070 and AtCg00080 and AtCg00220 and AtCg00270 and AtCg00300 and AtCg00550 and AtCg00560 and AtCg00570 and AtCg00580 and AtCg00690 and AtCg00700) or (ATTanz_1_CG10190 and ATTanz_1_CG10590 and ATTanz_1_CG10940 and ATTanz_1_CG11250 and ATTanz_1_1G15490 and ATTanz_1_1G42390 and ATTanz_1_1G59910 and ATTanz_1_1G70640 and ATTanz_1_2G14190 and ATTanz_1_2G29960 and ATTanz_1_3G30260 and ATTanz_1_3G46540 and ATTanz_1_4G28350 and AtCg00070 and AtCg00080 and AtCg00220 and AtCg00270 and AtCg00300 and AtCg00550 and AtCg00560 and AtCg00570 and AtCg00580 and AtCg00690 and AtCg00700) or (ATTanz_1_CG10190 and ATTanz_1_CG10590 and ATTanz_1_CG10930 and ATTanz_1_CG11260 and ATTanz_1_1G15490 and ATTanz_1_1G42390 and ATTanz_1_1G59910 and ATTanz_1_1G70640 and ATTanz_1_2G14190 and ATTanz_1_2G29960 and ATTanz_1_3G30260 and ATTanz_1_3G46540 and ATTanz_1_4G28350 and AtCg00070 and AtCg00080 and AtCg00220 and AtCg00270 and AtCg00300 and AtCg00550 and AtCg00560 and AtCg00570 and AtCg00580 and AtCg00690 and AtCg00700) or (ATTanz_1_CG10190 and ATTanz_1_CG10590 and ATTanz_1_CG10730 and ATTanz_1_CG11460 and ATTanz_1_1G15490 and ATTanz_1_1G42390 and ATTanz_1_1G59910 and ATTanz_1_1G70640 and ATTanz_1_2G14190 and ATTanz_1_2G29960 and ATTanz_1_3G30260 and ATTanz_1_3G46540 and ATTanz_1_4G28350 and AtCg00070 and AtCg00080 and AtCg00220 and AtCg00270 and AtCg00300 and AtCg00550 and AtCg00560 and AtCg00570 and AtCg00580 and AtCg00690 and AtCg00700) or (ATTanz_1_CG10040 and ATTanz_1_CG10540 and ATTanz_1_CG11040 and ATTanz_1_CG11350 and ATTanz_1_1G15490 and ATTanz_1_1G42390 and ATTanz_1_1G59910 and ATTanz_1_1G70640 and ATTanz_1_2G14190 and ATTanz_1_2G29960 and ATTanz_1_3G30260 and ATTanz_1_3G46540 and ATTanz_1_4G28350 and AtCg00070 and AtCg00080 and AtCg00220 and AtCg00270 and AtCg00300 and AtCg00550 and AtCg00560 and AtCg00570 and AtCg00580 and AtCg00690 and AtCg00700) or (ATTanz_1_CG10040 and ATTanz_1_CG10540 and ATTanz_1_CG11030 and ATTanz_1_CG11360 and ATTanz_1_1G15490 and ATTanz_1_1G42390 and ATTanz_1_1G59910 and ATTanz_1_1G70640 and ATTanz_1_2G14190 and ATTanz_1_2G29960 and ATTanz_1_3G30260 and ATTanz_1_3G46540 and ATTanz_1_4G28350 and AtCg00070 and AtCg00080 and AtCg00220 and AtCg00270 and AtCg00300 and AtCg00550 and AtCg00560 and AtCg00570 and AtCg00580 and AtCg00690 and AtCg00700) or (ATTanz_1_CG10040 and ATTanz_1_CG10540 and ATTanz_1_CG10940 and ATTanz_1_CG11450 and ATTanz_1_1G15490 and ATTanz_1_1G42390 and ATTanz_1_1G59910 and ATTanz_1_1G70640 and ATTanz_1_2G14190 and ATTanz_1_2G29960 and ATTanz_1_3G30260 and ATTanz_1_3G46540 and ATTanz_1_4G28350 and AtCg00070 and AtCg00080 and AtCg00220 and AtCg00270 and AtCg00300 and AtCg00550 and AtCg00560 and AtCg00570 and AtCg00580 and AtCg00690 and AtCg00700) or (ATTanz_1_CG10040 and ATTanz_1_CG10540 and ATTanz_1_CG10930 and ATTanz_1_CG11460 and ATTanz_1_1G15490 and ATTanz_1_1G42390 and ATTanz_1_1G59910 and ATTanz_1_1G70640 and ATTanz_1_2G14190 and ATTanz_1_2G29960 and ATTanz_1_3G30260 and ATTanz_1_3G46540 and ATTanz_1_4G28350 and AtCg00070 and AtCg00080 and AtCg00220 and AtCg00270 and AtCg00300 and AtCg00550 and AtCg00560 and AtCg00570 and AtCg00580 and AtCg00690 and AtCg00700) or (ATTanz_1_CG10040 and ATTanz_1_CG10430 and ATTanz_1_CG10930 and ATTanz_1_CG11570 and ATTanz_1_1G15490 and ATTanz_1_1G42390 and ATTanz_1_1G59910 and ATTanz_1_1G70640 and ATTanz_1_2G14190 and ATTanz_1_2G29960 and ATTanz_1_3G30260 and ATTanz_1_3G46540 and ATTanz_1_4G28350 and AtCg00070 and AtCg00080 and AtCg00220 and AtCg00270 and AtCg00300 and AtCg00550 and AtCg00560 and AtCg00570 and AtCg00580 and AtCg00690 and AtCg00700) or (ATTanz_1_CG10300 and ATTanz_1_CG10590 and ATTanz_1_CG11030 and ATTanz_1_CG11040 and ATTanz_1_1G15490 and ATTanz_1_1G42390 and ATTanz_1_1G59910 and ATTanz_1_1G70640 and ATTanz_1_2G14190 and ATTanz_1_2G29960 and ATTanz_1_3G30260 and ATTanz_1_3G46540 and ATTanz_1_4G28350 and AtCg00070 and AtCg00080 and AtCg00220 and AtCg00270 and AtCg00300 and AtCg00550 and AtCg00560 and AtCg00570 and AtCg00580 and AtCg00690 and AtCg00700) or (ATTanz_1_CG10110 and ATTanz_1_CG10540 and ATTanz_1_CG11150 and ATTanz_1_CG11160 and ATTanz_1_1G15490 and ATTanz_1_1G42390 and ATTanz_1_1G59910 and ATTanz_1_1G70640 and ATTanz_1_2G14190 and ATTanz_1_2G29960 and ATTanz_1_3G30260 and ATTanz_1_3G46540 and ATTanz_1_4G28350 and AtCg00070 and AtCg00080 and AtCg00220 and AtCg00270 and AtCg00300 and AtCg00550 and AtCg00560 and AtCg00570 and AtCg00580 and AtCg00690 and AtCg00700) or (ATTanz_1_CG10040 and ATTanz_1_CG10430 and ATTanz_1_CG11040 and ATTanz_1_CG11450 and ATTanz_1_1G15490 and ATTanz_1_1G42390 and ATTanz_1_1G59910 and ATTanz_1_1G70640 and ATTanz_1_2G14190 and ATTanz_1_2G29960 and ATTanz_1_3G30260 and ATTanz_1_3G46540 and ATTanz_1_4G28350 and AtCg00070 and AtCg00080 and AtCg00220 and AtCg00270 and AtCg00300 and AtCg00550 and AtCg00560 and AtCg00570 and AtCg00580 and AtCg00690 and AtCg00700) or (ATTanz_1_CG10040 and ATTanz_1_CG10430 and ATTanz_1_CG11030 and ATTanz_1_CG11460 and ATTanz_1_1G15490 and ATTanz_1_1G42390 and ATTanz_1_1G59910 and ATTanz_1_1G70640 and ATTanz_1_2G14190 and ATTanz_1_2G29960 and ATTanz_1_3G30260 and ATTanz_1_3G46540 and ATTanz_1_4G28350 and AtCg00070 and AtCg00080 and AtCg00220 and AtCg00270 and AtCg00300 and AtCg00550 and AtCg00560 and AtCg00570 and AtCg00580 and AtCg00690 and AtCg00700) or (ATTanz_1_CG10360 and ATTanz_1_CG10500 and ATTanz_1_CG10940 and ATTanz_1_CG11150 and ATTanz_1_1G15490 and ATTanz_1_1G42390 and ATTanz_1_1G59910 and ATTanz_1_1G70640 and ATTanz_1_2G14190 and ATTanz_1_2G29960 and ATTanz_1_3G30260 and ATTanz_1_3G46540 and ATTanz_1_4G28350 and AtCg00070 and AtCg00080 and AtCg00220 and AtCg00270 and AtCg00300 and AtCg00550 and AtCg00560 and AtCg00570 and AtCg00580 and AtCg00690 and AtCg00700) or (ATTanz_1_CG10360 and ATTanz_1_CG10500 and ATTanz_1_CG10930 and ATTanz_1_CG11160 and ATTanz_1_1G15490 and ATTanz_1_1G42390 and ATTanz_1_1G59910 and ATTanz_1_1G70640 and ATTanz_1_2G14190 and ATTanz_1_2G29960 and ATTanz_1_3G30260 and ATTanz_1_3G46540 and ATTanz_1_4G28350 and AtCg00070 and AtCg00080 and AtCg00220 and AtCg00270 and AtCg00300 and AtCg00550 and AtCg00560 and AtCg00570 and AtCg00580 and AtCg00690 and AtCg00700) or (ATTanz_1_CG10360 and ATTanz_1_CG10500 and ATTanz_1_CG10730 and ATTanz_1_CG11360 and ATTanz_1_1G15490 and ATTanz_1_1G42390 and ATTanz_1_1G59910 and ATTanz_1_1G70640 and ATTanz_1_2G14190 and ATTanz_1_2G29960 and ATTanz_1_3G30260 and ATTanz_1_3G46540 and ATTanz_1_4G28350 and AtCg00070 and AtCg00080 and AtCg00220 and AtCg00270 and AtCg00300 and AtCg00550 and AtCg00560 and AtCg00570 and AtCg00580 and AtCg00690 and AtCg00700) or (ATTanz_1_CG10110 and ATTanz_1_CG10540 and ATTanz_1_CG10730 and ATTanz_1_CG11570 and ATTanz_1_1G15490 and ATTanz_1_1G42390 and ATTanz_1_1G59910 and ATTanz_1_1G70640 and ATTanz_1_2G14190 and ATTanz_1_2G29960 and ATTanz_1_3G30260 and ATTanz_1_3G46540 and ATTanz_1_4G28350 and AtCg00070 and AtCg00080 and AtCg00220 and AtCg00270 and AtCg00300 and AtCg00550 and AtCg00560 and AtCg00570 and AtCg00580 and AtCg00690 and AtCg00700) or (ATTanz_1_CG10110 and ATTanz_1_CG10430 and ATTanz_1_CG11160 and ATTanz_1_CG11250 and ATTanz_1_1G15490 and ATTanz_1_1G42390 and ATTanz_1_1G59910 and ATTanz_1_1G70640 and ATTanz_1_2G14190 and ATTanz_1_2G29960 and ATTanz_1_3G30260 and ATTanz_1_3G46540 and ATTanz_1_4G28350 and AtCg00070 and AtCg00080 and AtCg00220 and AtCg00270 and AtCg00300 and AtCg00550 and AtCg00560 and AtCg00570 and AtCg00580 and AtCg00690 and AtCg00700) or (ATTanz_1_CG10110 and ATTanz_1_CG10430 and ATTanz_1_CG11150 and ATTanz_1_CG11260 and ATTanz_1_1G15490 and ATTanz_1_1G42390 and ATTanz_1_1G59910 and ATTanz_1_1G70640 and ATTanz_1_2G14190 and ATTanz_1_2G29960 and ATTanz_1_3G30260 and ATTanz_1_3G46540 and ATTanz_1_4G28350 and AtCg00070 and AtCg00080 and AtCg00220 and AtCg00270 and AtCg00300 and AtCg00550 and AtCg00560 and AtCg00570 and AtCg00580 and AtCg00690 and AtCg00700) or (ATTanz_1_CG10040 and ATTanz_1_CG10500 and ATTanz_1_CG11160 and ATTanz_1_CG11250 and ATTanz_1_1G15490 and ATTanz_1_1G42390 and ATTanz_1_1G59910 and ATTanz_1_1G70640 and ATTanz_1_2G14190 and ATTanz_1_2G29960 and ATTanz_1_3G30260 and ATTanz_1_3G46540 and ATTanz_1_4G28350 and AtCg00070 and AtCg00080 and AtCg00220 and AtCg00270 and AtCg00300 and AtCg00550 and AtCg00560 and AtCg00570 and AtCg00580 and AtCg00690 and AtCg00700) or (ATTanz_1_CG10040 and ATTanz_1_CG10500 and ATTanz_1_CG11150 and ATTanz_1_CG11260 and ATTanz_1_1G15490 and ATTanz_1_1G42390 and ATTanz_1_1G59910 and ATTanz_1_1G70640 and ATTanz_1_2G14190 and ATTanz_1_2G29960 and ATTanz_1_3G30260 and ATTanz_1_3G46540 and ATTanz_1_4G28350 and AtCg00070 and AtCg00080 and AtCg00220 and AtCg00270 and AtCg00300 and AtCg00550 and AtCg00560 and AtCg00570 and AtCg00580 and AtCg00690 and AtCg00700) or (ATTanz_1_CG10360 and ATTanz_1_CG10590 and ATTanz_1_CG10730 and ATTanz_1_CG11260 and ATTanz_1_1G15490 and ATTanz_1_1G42390 and ATTanz_1_1G59910 and ATTanz_1_1G70640 and ATTanz_1_2G14190 and ATTanz_1_2G29960 and ATTanz_1_3G30260 and ATTanz_1_3G46540 and ATTanz_1_4G28350 and AtCg00070 and AtCg00080 and AtCg00220 and AtCg00270 and AtCg00300 and AtCg00550 and AtCg00560 and AtCg00570 and AtCg00580 and AtCg00690 and AtCg00700) or (ATTanz_1_CG10110 and ATTanz_1_CG10540 and ATTanz_1_CG11040 and ATTanz_1_CG11250 and ATTanz_1_1G15490 and ATTanz_1_1G42390 and ATTanz_1_1G59910 and ATTanz_1_1G70640 and ATTanz_1_2G14190 and ATTanz_1_2G29960 and ATTanz_1_3G30260 and ATTanz_1_3G46540 and ATTanz_1_4G28350 and AtCg00070 and AtCg00080 and AtCg00220 and AtCg00270 and AtCg00300 and AtCg00550 and AtCg00560 and AtCg00570 and AtCg00580 and AtCg00690 and AtCg00700) or (ATTanz_1_CG10110 and ATTanz_1_CG10540 and ATTanz_1_CG11030 and ATTanz_1_CG11260 and ATTanz_1_1G15490 and ATTanz_1_1G42390 and ATTanz_1_1G59910 and ATTanz_1_1G70640 and ATTanz_1_2G14190 and ATTanz_1_2G29960 and ATTanz_1_3G30260 and ATTanz_1_3G46540 and ATTanz_1_4G28350 and AtCg00070 and AtCg00080 and AtCg00220 and AtCg00270 and AtCg00300 and AtCg00550 and AtCg00560 and AtCg00570 and AtCg00580 and AtCg00690 and AtCg00700) or (ATTanz_1_CG10110 and ATTanz_1_CG10540 and ATTanz_1_CG10940 and ATTanz_1_CG11350 and ATTanz_1_1G15490 and ATTanz_1_1G42390 and ATTanz_1_1G59910 and ATTanz_1_1G70640 and ATTanz_1_2G14190 and ATTanz_1_2G29960 and ATTanz_1_3G30260 and ATTanz_1_3G46540 and ATTanz_1_4G28350 and AtCg00070 and AtCg00080 and AtCg00220 and AtCg00270 and AtCg00300 and AtCg00550 and AtCg00560 and AtCg00570 and AtCg00580 and AtCg00690 and AtCg00700) or (ATTanz_1_CG10110 and ATTanz_1_CG10540 and ATTanz_1_CG10930 and ATTanz_1_CG11360 and ATTanz_1_1G15490 and ATTanz_1_1G42390 and ATTanz_1_1G59910 and ATTanz_1_1G70640 and ATTanz_1_2G14190 and ATTanz_1_2G29960 and ATTanz_1_3G30260 and ATTanz_1_3G46540 and ATTanz_1_4G28350 and AtCg00070 and AtCg00080 and AtCg00220 and AtCg00270 and AtCg00300 and AtCg00550 and AtCg00560 and AtCg00570 and AtCg00580 and AtCg00690 and AtCg00700) or (ATTanz_1_CG10040 and ATTanz_1_CG10590 and ATTanz_1_CG11150 and ATTanz_1_CG11160 and ATTanz_1_1G15490 and ATTanz_1_1G42390 and ATTanz_1_1G59910 and ATTanz_1_1G70640 and ATTanz_1_2G14190 and ATTanz_1_2G29960 and ATTanz_1_3G30260 and ATTanz_1_3G46540 and ATTanz_1_4G28350 and AtCg00070 and AtCg00080 and AtCg00220 and AtCg00270 and AtCg00300 and AtCg00550 and AtCg00560 and AtCg00570 and AtCg00580 and AtCg00690 and AtCg00700) or (ATTanz_1_CG10360 and ATTanz_1_CG10500 and ATTanz_1_CG11030 and ATTanz_1_CG11040 and ATTanz_1_1G15490 and ATTanz_1_1G42390 and ATTanz_1_1G59910 and ATTanz_1_1G70640 and ATTanz_1_2G14190 and ATTanz_1_2G29960 and ATTanz_1_3G30260 and ATTanz_1_3G46540 and ATTanz_1_4G28350 and AtCg00070 and AtCg00080 and AtCg00220 and AtCg00270 and AtCg00300 and AtCg00550 and AtCg00560 and AtCg00570 and AtCg00580 and AtCg00690 and AtCg00700) or (ATTanz_1_CG10300 and ATTanz_1_CG10540 and ATTanz_1_CG10940 and ATTanz_1_CG11150 and ATTanz_1_1G15490 and ATTanz_1_1G42390 and ATTanz_1_1G59910 and ATTanz_1_1G70640 and ATTanz_1_2G14190 and ATTanz_1_2G29960 and ATTanz_1_3G30260 and ATTanz_1_3G46540 and ATTanz_1_4G28350 and AtCg00070 and AtCg00080 and AtCg00220 and AtCg00270 and AtCg00300 and AtCg00550 and AtCg00560 and AtCg00570 and AtCg00580 and AtCg00690 and AtCg00700) or (ATTanz_1_CG10300 and ATTanz_1_CG10540 and ATTanz_1_CG10930 and ATTanz_1_CG11160 and ATTanz_1_1G15490 and ATTanz_1_1G42390 and ATTanz_1_1G59910 and ATTanz_1_1G70640 and ATTanz_1_2G14190 and ATTanz_1_2G29960 and ATTanz_1_3G30260 and ATTanz_1_3G46540 and ATTanz_1_4G28350 and AtCg00070 and AtCg00080 and AtCg00220 and AtCg00270 and AtCg00300 and AtCg00550 and AtCg00560 and AtCg00570 and AtCg00580 and AtCg00690 and AtCg00700) or (ATTanz_1_CG10300 and ATTanz_1_CG10540 and ATTanz_1_CG10730 and ATTanz_1_CG11360 and ATTanz_1_1G15490 and ATTanz_1_1G42390 and ATTanz_1_1G59910 and ATTanz_1_1G70640 and ATTanz_1_2G14190 and ATTanz_1_2G29960 and ATTanz_1_3G30260 and ATTanz_1_3G46540 and ATTanz_1_4G28350 and AtCg00070 and AtCg00080 and AtCg00220 and AtCg00270 and AtCg00300 and AtCg00550 and AtCg00560 and AtCg00570 and AtCg00580 and AtCg00690 and AtCg00700) or (ATTanz_1_CG10190 and ATTanz_1_CG10430 and ATTanz_1_CG11150 and ATTanz_1_CG11160 and ATTanz_1_1G15490 and ATTanz_1_1G42390 and ATTanz_1_1G59910 and ATTanz_1_1G70640 and ATTanz_1_2G14190 and ATTanz_1_2G29960 and ATTanz_1_3G30260 and ATTanz_1_3G46540 and ATTanz_1_4G28350 and AtCg00070 and AtCg00080 and AtCg00220 and AtCg00270 and AtCg00300 and AtCg00550 and AtCg00560 and AtCg00570 and AtCg00580 and AtCg00690 and AtCg00700) or (ATTanz_1_CG10110 and ATTanz_1_CG10430 and ATTanz_1_CG11040 and ATTanz_1_CG11350 and ATTanz_1_1G15490 and ATTanz_1_1G42390 and ATTanz_1_1G59910 and ATTanz_1_1G70640 and ATTanz_1_2G14190 and ATTanz_1_2G29960 and ATTanz_1_3G30260 and ATTanz_1_3G46540 and ATTanz_1_4G28350 and AtCg00070 and AtCg00080 and AtCg00220 and AtCg00270 and AtCg00300 and AtCg00550 and AtCg00560 and AtCg00570 and AtCg00580 and AtCg00690 and AtCg00700) or (ATTanz_1_CG10110 and ATTanz_1_CG10430 and ATTanz_1_CG11030 and ATTanz_1_CG11360 and ATTanz_1_1G15490 and ATTanz_1_1G42390 and ATTanz_1_1G59910 and ATTanz_1_1G70640 and ATTanz_1_2G14190 and ATTanz_1_2G29960 and ATTanz_1_3G30260 and ATTanz_1_3G46540 and ATTanz_1_4G28350 and AtCg00070 and AtCg00080 and AtCg00220 and AtCg00270 and AtCg00300 and AtCg00550 and AtCg00560 and AtCg00570 and AtCg00580 and AtCg00690 and AtCg00700) or (ATTanz_1_CG10110 and ATTanz_1_CG10430 and ATTanz_1_CG10940 and ATTanz_1_CG11450 and ATTanz_1_1G15490 and ATTanz_1_1G42390 and ATTanz_1_1G59910 and ATTanz_1_1G70640 and ATTanz_1_2G14190 and ATTanz_1_2G29960 and ATTanz_1_3G30260 and ATTanz_1_3G46540 and ATTanz_1_4G28350 and AtCg00070 and AtCg00080 and AtCg00220 and AtCg00270 and AtCg00300 and AtCg00550 and AtCg00560 and AtCg00570 and AtCg00580 and AtCg00690 and AtCg00700) or (ATTanz_1_CG10110 and ATTanz_1_CG10430 and ATTanz_1_CG10930 and ATTanz_1_CG11460 and ATTanz_1_1G15490 and ATTanz_1_1G42390 and ATTanz_1_1G59910 and ATTanz_1_1G70640 and ATTanz_1_2G14190 and ATTanz_1_2G29960 and ATTanz_1_3G30260 and ATTanz_1_3G46540 and ATTanz_1_4G28350 and AtCg00070 and AtCg00080 and AtCg00220 and AtCg00270 and AtCg00300 and AtCg00550 and AtCg00560 and AtCg00570 and AtCg00580 and AtCg00690 and AtCg00700) or (ATTanz_1_CG10040 and ATTanz_1_CG10590 and ATTanz_1_CG10730 and ATTanz_1_CG11570 and ATTanz_1_1G15490 and ATTanz_1_1G42390 and ATTanz_1_1G59910 and ATTanz_1_1G70640 and ATTanz_1_2G14190 and ATTanz_1_2G29960 and ATTanz_1_3G30260 and ATTanz_1_3G46540 and ATTanz_1_4G28350 and AtCg00070 and AtCg00080 and AtCg00220 and AtCg00270 and AtCg00300 and AtCg00550 and AtCg00560 and AtCg00570 and AtCg00580 and AtCg00690 and AtCg00700) or (ATTanz_1_CG10040 and ATTanz_1_CG10500 and ATTanz_1_CG11040 and ATTanz_1_CG11350 and ATTanz_1_1G15490 and ATTanz_1_1G42390 and ATTanz_1_1G59910 and ATTanz_1_1G70640 and ATTanz_1_2G14190 and ATTanz_1_2G29960 and ATTanz_1_3G30260 and ATTanz_1_3G46540 and ATTanz_1_4G28350 and AtCg00070 and AtCg00080 and AtCg00220 and AtCg00270 and AtCg00300 and AtCg00550 and AtCg00560 and AtCg00570 and AtCg00580 and AtCg00690 and AtCg00700) or (ATTanz_1_CG10040 and ATTanz_1_CG10500 and ATTanz_1_CG11030 and ATTanz_1_CG11360 and ATTanz_1_1G15490 and ATTanz_1_1G42390 and ATTanz_1_1G59910 and ATTanz_1_1G70640 and ATTanz_1_2G14190 and ATTanz_1_2G29960 and ATTanz_1_3G30260 and ATTanz_1_3G46540 and ATTanz_1_4G28350 and AtCg00070 and AtCg00080 and AtCg00220 and AtCg00270 and AtCg00300 and AtCg00550 and AtCg00560 and AtCg00570 and AtCg00580 and AtCg00690 and AtCg00700) or (ATTanz_1_CG10040 and ATTanz_1_CG10500 and ATTanz_1_CG10940 and ATTanz_1_CG11450 and ATTanz_1_1G15490 and ATTanz_1_1G42390 and ATTanz_1_1G59910 and ATTanz_1_1G70640 and ATTanz_1_2G14190 and ATTanz_1_2G29960 and ATTanz_1_3G30260 and ATTanz_1_3G46540 and ATTanz_1_4G28350 and AtCg00070 and AtCg00080 and AtCg00220 and AtCg00270 and AtCg00300 and AtCg00550 and AtCg00560 and AtCg00570 and AtCg00580 and AtCg00690 and AtCg00700) or (ATTanz_1_CG10040 and ATTanz_1_CG10500 and ATTanz_1_CG10930 and ATTanz_1_CG11460 and ATTanz_1_1G15490 and ATTanz_1_1G42390 and ATTanz_1_1G59910 and ATTanz_1_1G70640 and ATTanz_1_2G14190 and ATTanz_1_2G29960 and ATTanz_1_3G30260 and ATTanz_1_3G46540 and ATTanz_1_4G28350 and AtCg00070 and AtCg00080 and AtCg00220 and AtCg00270 and AtCg00300 and AtCg00550 and AtCg00560 and AtCg00570 and

Subsystem: Water-water cycle